One subsystem of 1950536.0 (lanl/friendlyNets), a genome-scale metabolic model of Bacteroidales bacterium UBA4070: 54 reactions and 32 genes.
The model file names no subsystems; reactions are grouped by the subsystem or pathway that their identifiers have in BiGG, VMH, KEGG or MetaCyc, so a group may be only a fragment of its pathway.

reaction | equation | compartment | EC | gene rule | PMID
XTP pyrophosphohydrolase | XTP + H2O → XMP + PPi + 2 H+ | cytosol | 3.6.1.-, 3.6.1.19, 3.6.1.66 | MDA3824083.1 | -
Xanthosine-5'-phosphate:L-glutamine amido-ligase (AMP-forming) | H2O + ATP + L-Glutamine + XMP → PPi + AMP + L-Glutamate + 3 H+ + GMP | cytosol | 6.3.5.2 | MDA3822037.1 or MDA3822899.1 or MDA3822037.1 or MDA3822899.1 | -
Guanosine 5'-monophosphate phosphohydrolase | GMP + H2O → Guanosine + Phosphate | cytosol | 3.1.3.5 | MDA3823972.1 or MDA3823468.1 | -
guanosine:phosphate alpha-D-ribosyltransferase | Phosphate + Guanosine ⇌ Guanine + Ribose 1-phosphate | cytosol | 2.4.2.1, 2.4.2.15 | MDA3821671.1 | -
GMP:diphosphate 5-phospho-alpha-D-ribosyltransferase | PRPP + Guanine → PPi + H+ + GMP | cytosol | 2.4.2.22, 2.4.2.7, 2.4.2.8 | MDA3822786.1 | -
ATP:GMP phosphotransferase | ATP + H+ + GMP → ADP + GDP | cytosol | 2.7.4.8 | - | -
Deoxyguanosine:orthophosphate ribosyltransferase | Phosphate + Deoxyguanosine ⇌ Guanine + deoxyribose-1-phosphate | cytosol | 2.4.2.1, 2.4.2.4 | MDA3821671.1 | -
Guanosine ribohydrolase | H2O + Guanosine ⇌ D-Ribose + Guanine | cytosol | 3.2.2.1, 3.2.2.8 | MDA3822269.1 | -
Xanthosine ribohydrolase | Xanthosine + H2O ⇌ D-Ribose + XAN | cytosol | 3.2.2.1, 3.2.2.8 | MDA3822269.1 | -
Inosine ribohydrolase | H2O + Inosine ⇌ D-Ribose + HYXN | cytosol | 3.2.2.1, 3.2.2.2, 3.2.2.8 | MDA3822269.1 | -
IMP:diphosphate phospho-D-ribosyltransferase | PRPP + HYXN → IMP + PPi + H+ | cytosol | 2.4.2.8 | MDA3822786.1 | -
IMP:L-aspartate ligase (GDP-forming) | GTP + L-Aspartate + IMP → Adenylosuccinate + Phosphate + GDP + 2 H+ | cytosol | 6.3.4.4 | MDA3822225.1 | -
Inosine 5'-monophosphate phosphohydrolase | H2O + IMP → Phosphate + Inosine | cytosol | 3.1.3.5, 3.1.3.99 | MDA3823972.1 or MDA3823468.1 | -
inosine:phosphate alpha-D-ribosyltransferase | Phosphate + Inosine ⇌ Ribose 1-phosphate + HYXN | cytosol | 2.4.2.1, 2.4.2.15 | MDA3821671.1 | -
Deoxyinosine:orthophosphate ribosyltransferase | Phosphate + Deoxyinosine ⇌ HYXN + deoxyribose-1-phosphate | cytosol | 2.4.2.1, 2.4.2.4 | MDA3821671.1 | -
Deoxyadenosine:orthophosphate ribosyltransferase | Phosphate + Deoxyadenosine ⇌ deoxyribose-1-phosphate + Adenine | cytosol | 2.4.2.1 | MDA3821671.1 | -
Adenine aminohydrolase | Adenine + H2O + H+ → NH3 + HYXN | cytosol | 3.5.4.2 | MDA3822086.1 | -
AMP phosphoribohydrolase | H2O + AMP ⇌ ribose-5-phosphate + Adenine | cytosol | 3.2.2.4 | MDA3823415.1 | -
Adenosine:phosphate alpha-D-ribosyltransferase | Phosphate + Adenosine ⇌ Adenine + Ribose 1-phosphate | cytosol | 2.4.2.1 | MDA3821671.1 | -
Xanthosine:orthophosphate ribosyltransferase | Phosphate + Xanthosine ⇌ XAN + Ribose 1-phosphate | cytosol | 2.4.2.-, 2.4.2.1 | MDA3821671.1 | -
IMP 1,2-hydrolase (decyclizing) | H2O + IMP ⇌ FAICAR | cytosol | 2.1.2.3, 3.5.4.10 | MDA3822959.1 or MDA3821642.1 | -
10-Formyltetrahydrofolate:5'-phosphoribosyl-5-amino-4-imidazolecarboxamide formyltransferase | AICAR + 10-Formyltetrahydrofolate ⇌ Tetrahydrofolate + FAICAR | cytosol | 2.1.2.3 | MDA3821642.1 | -
10-Formyltetrahydrofolate:5'-phosphoribosylglycinamide formyltransferase | 10-Formyltetrahydrofolate + GAR ⇌ H+ + Tetrahydrofolate + N-Formyl-GAR | cytosol | 2.1.2.2 | MDA3823298.1 | -
5'-Phosphoribosylformylglycinamide:L-glutamine amido-ligase (ADP-forming) | H2O + ATP + L-Glutamine + N-Formyl-GAR → ADP + Phosphate + L-Glutamate + H+ + 5'-Phosphoribosylformylglycinamidine | cytosol | 6.3.5.3 | (MDA3821699.1 or MDA3821886.1) and MDA3821699.1 | -
2-(Formamido)-N1-(5-phosphoribosyl)acetamidine cyclo-ligase (ADP-forming) | 5'-Phosphoribosylformylglycinamidine + ATP → AIR + ADP + Phosphate + H+ | cytosol | 6.3.3.1 | MDA3823139.1 | -
ATP:guanosine 5'-phosphotransferase | ATP + Guanosine → ADP + H+ + GMP | cytosol | 2.7.1.73 | - | -
Xanthosine 5'-phosphate phosphohydrolase | H2O + XMP → Phosphate + Xanthosine | cytosol | 3.1.3.5 | MDA3823972.1 or MDA3823468.1 | -
guanosine-3',5'-bis(diphosphate) 3'-diphosphohydrolase | Guanosine 3',5'-bis(diphosphate) + H2O → PPi + GDP | cytosol | 3.1.7.2 | MDA3821890.1 or MDA3823186.1 | -
Inosine 5'-triphosphate pyrophosphohydrolase | ITP + H2O → PPi + 2 H+ + IMP | cytosol | 3.6.1.-, 3.6.1.19, 3.6.1.8 | MDA3824083.1 | -
ATP:AMP phosphotransferase | ATP + AMP + H+ ⇌ 2 ADP | cytosol | 2.7.4.3 | MDA3822785.1 | -
dGTP:pyruvate 2-O-phosphotransferase | dGTP + Pyruvate ⇌ dGDP + Phosphoenolpyruvate + H+ | cytosol | 2.7.1.40 | MDA3821695.1 | -
dATP:pyruvate 2-O-phosphotransferase | Pyruvate + dATP ⇌ Phosphoenolpyruvate + H+ + dADP | cytosol | 2.7.1.40 | MDA3821695.1 | -
ATP:dAMP phosphotransferase | ATP + H+ + dAMP ⇌ ADP + dADP | cytosol | 2.7.4.11, 2.7.4.3 | MDA3822785.1 | -
5-phosphoribosylamine:diphosphate phospho-alpha-D-ribosyltransferase (glutamate-amidating) | H2O + L-Glutamine + PRPP → 5-Phosphoribosylamine + PPi + L-Glutamate + H+ | cytosol | 2.4.2.14 | MDA3821429.1 or MDA3824214.1 | -
5-Phospho-D-ribosylamine:glycine ligase (ADP-forming) | ATP + Glycine + 5-Phosphoribosylamine → ADP + Phosphate + H+ + GAR | cytosol | 6.3.4.13 | MDA3822183.1 | -
Adenosine 5'-monophosphate phosphohydrolase | H2O + AMP → Phosphate + Adenosine | cytosol | 3.1.3.5 | MDA3823972.1 | -
5-carboxyamino-1-(5-phospho-D-ribosyl)imidazole carboxymutase | 5-phosphoribosyl-5-carboxyaminoimidazole ⇌ 5'-Phosphoribosyl-4-carboxy-5-aminoimidazole | cytosol | 5.4.99.18 | MDA3822787.1 | -
1-(5-Phosphoribosyl)-5-amino-4-carboxyimidazole:L-aspartate ligase (ADP-forming) | 5'-Phosphoribosyl-4-carboxy-5-aminoimidazole + ATP + L-Aspartate → SAICAR + ADP + Phosphate + H+ | cytosol | 6.3.2.6 | MDA3821585.1 | -
ATP:sulfate adenylyltransferase | ATP + Sulfate → PPi + APS | cytosol | 2.7.7.4 | MDA3821986.1 or MDA3821987.1 | -
GTP:pyruvate 2-O-phosphotransferase | Pyruvate + GTP → GDP + Phosphoenolpyruvate + H+ | cytosol | 2.7.1.40 | MDA3821695.1 | -
ATP:GTP 3'-diphosphotransferase | ATP + GTP → Guanosine 5'-triphosphate,3'-diphosphate + AMP + 2 H+ | cytosol | 2.7.6.5 | MDA3821890.1 or MDA3823186.1 | -
ATP diphosphate-lyase (cyclizing; 3',5'-cyclic-AMP-forming) | ATP → cAMP + PPi + H+ | cytosol | 4.6.1.1 | MDA3823155.1 | -
2'-Deoxyguanosine 5'-triphosphate diphosphohydrolase | H2O + dGTP → PPi + 2 H+ + dGMP | cytosol | 3.6.1.-, 3.6.1.19 | MDA3821588.1 | -
2'-Deoxyguanosine 5'-monophosphate phosphohydrolase | dGMP + H2O → Deoxyguanosine + Phosphate | cytosol | 3.1.3.5 | MDA3823468.1 or MDA3823972.1 | -
ATP:deoxyguanosine 5'-phosphotransferase | ATP + Deoxyguanosine → ADP + H+ + dGMP | cytosol | 2.7.1.113 | MDA3822944.1 and MDA3822944.1 | -
ATP:(d)GMP phosphotransferase | ATP + H+ + dGMP → ADP + dGDP | cytosol | 2.7.4.12, 2.7.4.8 | - | -
GTP diphosphohydrolase (diphosphate-forming) | H2O + GTP → PPi + 2 H+ + GMP | cytosol | 3.6.1.19, 3.6.1.8 | MDA3821588.1 | -
2'-Deoxyguanosine 5'-diphosphate:oxidized-thioredoxin 2'-oxidoreductase | GDP + trdrd → H2O + dGDP + trdox | cytosol | 1.17.4.1 | MDA3822921.1 | -
ATP diphosphohydrolase (diphosphate-forming) | H2O + ATP → PPi + AMP + 2 H+ | cytosol | 3.6.1.8 | MDA3821588.1 | -
2'-Deoxyinosine-5'-triphosphate pyrophosphohydrolase | dITP + H2O → dIMP + PPi + 2 H+ | cytosol | 3.6.1.-, 3.6.1.19 | MDA3824083.1 | -
rxn04457 | 5-Hydroxy-2-oxo-4-ureido-2,5-dihydro-1H-imidazole-5-carboxylate → (R)-Allantoin + CO2 | cytosol | - | - | -
ATP:GDP phosphotransferase | ATP + GDP → ADP + GTP | cytosol | 2.7.4.6 | - | -
ATP:deoxyadenosine 5'-phosphotransferase | ATP + Deoxyadenosine → dAMP + ADP + H+ | cytosol | 2.7.1.76 | MDA3822944.1 and MDA3822944.1 | -
2'-Deoxyadenosine 5'-monophosphate phosphohydrolase | H2O + dAMP → Phosphate + Deoxyadenosine | cytosol | 3.1.3.5 | MDA3823468.1 or MDA3823972.1 | -

Subsystem: Purine metabolism